1600.0 (lanl/friendlyNets): Porphyrin and chlorophyll metabolism
Organism: Lactobacillus acetotolerans
17 reactions and 2 genes.
The model file names no subsystems; reactions are grouped by the subsystem or pathway that their identifiers have in BiGG, VMH, KEGG or MetaCyc, so a group may be only a fragment of its pathway.

1. ATP:cob(I)yrinic acid-a,c-diamide Cobeta-adenosyltransferase, EC 2.5.1.17
   Cob(I)yrinate diamide + ATP + H+ -> Triphosphate + Adenosyl cobyrinate diamide  (cytosol)
   Genes: QJD72808.1

2. ATP:cobinamide Cobeta-adenosyltransferase, EC 2.5.1.17
   Cobinamide + ATP + H+ -> Adenosyl cobinamide + Triphosphate  (cytosol)
   Genes: QJD72808.1

3. Adenosyl cobinamide kinase, EC 2.7.1.156
   ATP + Adenosyl cobinamide -> Adenosyl cobinamide phosphate + ADP + H+  (cytosol)

4. Adenosyl cobinamide phosphate guanyltransferase, EC 2.7.7.62
   GTP + Adenosyl cobinamide phosphate -> Adenosylcobinamide-GDP + PPi + H+  (cytosol)

5. Adenosylcobalamin 5'-phosphate synthase, EC 2.7.8.26
   alpha-Ribazole + Adenosylcobinamide-GDP -> H+ + GMP + Calomide  (cytosol)

6. ATP:cob(I)alamin Co-beta-adenosyltransferase, EC 2.5.1.17
   Cbl + ATP -> Calomide + Triphosphate  (cytosol)
   Genes: QJD72808.1

7. Nicotinate-nucleotide:dimethylbenzimidazole phospho-D-ribosyltransferase, EC 2.4.2.21
   Nicotinate ribonucleotide + Dimethylbenzimidazole -> H+ + Niacin + alpha-Ribazole 5'-phosphate  (cytosol)

8. alpha-ribazole 5-phosphate phosphatase, EC 3.1.3.73
   alpha-Ribazole 5'-phosphate + H2O -> alpha-Ribazole + Phosphate  (cytosol)

9. L-Glutamate:tRNA(Glu) ligase (AMP-forming), EC 6.1.1.17, 6.1.1.24
   tRNA-Glu + ATP + L-Glutamate -> L-Glutamyl-tRNA-Glu + PPi + AMP + H+  (cytosol)
   Genes: QJD72502.1 or QJD72502.1

10. L-glutamate-semialdehyde: NADP+ oxidoreductase(L-glutamyl-tRNA(Glu)-forming), EC 1.2.1.70
   NADPH + H+ + L-Glutamyl-tRNA-Glu -> NADP + L-Glutamate1-semialdehyde + tRNA-Glu  (cytosol)

11. (S)-4-Amino-5-oxopentanoate 4,5-aminomutase, EC 5.4.3.8
   L-Glutamate1-semialdehyde -> 5-Aminolevulinate  (cytosol)

12. 5-aminolevulinate hydro-lyase (adding 5-aminolevulinate and cyclizing; porphobilinogen-forming), EC 4.2.1.24
   2 5-Aminolevulinate -> 2 H2O + H+ + Porphobilinogen  (cytosol)

13. porphobilinogen:(4-[2-carboxyethyl]-3-[carboxymethyl]pyrrol-2-yl)methyltransferase (hydrolysing), EC 2.5.1.61, 4.3.1.8
   4 Porphobilinogen + H2O -> Hydroxymethylbilane + 4 NH3  (cytosol)

14. Hydroxymethylbilane hydro-lyase(cyclizing), EC 4.2.1.75
   Hydroxymethylbilane -> UroporphyrinogenIII + H2O  (cytosol)

15. S-Adenosyl-L-methionine:uroporphyrin-III C-methyltransferase, EC 2.1.1.107
   2 S-Adenosyl-L-methionine + UroporphyrinogenIII -> 2 S-Adenosyl-homocysteine + H+ + Precorrin 2  (cytosol)

16. S-Adenosyl-L-methionine:uroporphyrin-III C-methyltransferase, EC 1.3.1.76
   Precorrin 2 + NAD -> Sirohydrochlorin + NADH + 2 H+  (cytosol)

17. S-Adenosyl-L-methionine:uroporphyrin-III C-methyltransferase, EC 4.99.1.4
   Sirohydrochlorin + Fe2+ -> 2 H+ + Siroheme  (cytosol)